Generated by homology with MetaCyc database (JunGeng/Microbiota-D3): L-arginine biosynthesis IV (archaebacteria)
Organism: [Ruminococcus] lactaris ATCC 29176
5 reactions and 6 genes.

reaction | equation | compartment | EC | gene rule | PMID
[LysW]-L-glutamate 5-phosphate reductase | C-terminal-gamma-(5-phospho-L-glutamyl )-L-glutamate group + NADPH + H+ => C-terminal-gamma-(L-glutamyl 5-semialdehyde)-L-glutamyl group + NADP+ + phosphate | system | 1.2.1.38 | argC [WP_005610253.1] | -
carbamoyl phosphate synthase;carbamoyl-phosphate synthetase;carbamoyl phosphate synthetase;glutamine-dependent carbamoyl-phosphate synthase;carbamoyl-phosphate synthase (glutamine-hydrolysing) | 2 ATP + L-glutamine + hydrogencarbonate + H2O => 2 ADP + carbamoyl phosphate + L-glutamate + 2 H+ + phosphate | system | 6.3.5.5 | carB [WP_005611971.1] or NQ541_RS08435 [WP_044905598.1] | -
L-ornithine carbamoyltransferase;ornithine carbamoyltransferase, catabolic | carbamoyl phosphate + L-ornithine <=> L-citrulline + H+ + phosphate | system | 2.1.3.3 | argF [WP_005609506.1] | -
arginosuccinate synthetase;argininosuccinate synthase | ATP + L-aspartate + L-citrulline => AMP + L-arginino-succinate + diphosphate + H+ | system | 6.3.4.5 | NQ541_RS03980 [WP_005610246.1] | -
argininosuccinate lyase;argininosuccinase | L-arginino-succinate <=> L-arginine + fumarate | system | 4.3.2.1 | argH [WP_005609263.1] | -